A KEGG organism pathway
Organism: Flavobacterium psychrophilum FPG3 (Prokaryotes > Bacteria > Bacteroidota > Flavobacterium)
Derived from the reference map by orthology, which does not show that the pathway is active here.
Only part of this genome's gene assignments is listed here.

Reaction sequence 1 (genes listed for only part of it):
1. Formaldehyde <=> Glycerone. Reaction R01440.
2. Glycerone <=> Glycerone phosphate. Reaction R01011.
3. Glycerone phosphate <=> D-Fructose 1,6-bisphosphate. D-Fructose 1,6-bisphosphate <=> Glycerone phosphate + D-Glyceraldehyde 3-phosphate (R01068, EC 4.1.2.13). Catalysed by fructose-bisphosphate aldolase, class II: FPG3_01765.
4. D-Fructose 1,6-bisphosphate <=> D-Fructose 6-phosphate. D-Fructose 1,6-bisphosphate + H2O <=> D-Fructose 6-phosphate + Orthophosphate (R00762, EC 3.1.3.11). Catalysed by fructose-1,6-bisphosphatase I: FPG3_01635.

Further reactions:
* Acetyl-CoA <=> Malonyl-CoA. ATP + Acetyl-CoA + HCO3- <=> ADP + Orthophosphate + Malonyl-CoA (R00742, EC 6.4.1.2). Catalysed by acetyl-CoA carboxylase, biotin carboxylase subunit: FPG3_11935; acetyl-CoA carboxylase carboxyl transferase subunit alpha: FPG3_05480; acetyl-CoA carboxylase carboxyl transferase subunit beta: FPG3_01760; acetyl-CoA carboxylase biotin carboxyl carrier protein: FPG3_11940.
* (R)-Methylmalonyl-CoA <=> Succinyl-CoA (R00833, EC 5.4.99.2). Catalysed by methylmalonyl-CoA mutase: FPG3_03885.
* Succinate <=> Fumarate. Quinone + Succinate <=> Hydroquinone + Fumarate (R02164, EC 1.3.5.1). Catalysed by succinate dehydrogenase flavoprotein subunit: sdhA (FPG3_00520).
* Fumarate <=> (S)-Malate. (S)-Malate <=> Fumarate + H2O (R01082, EC 4.2.1.2). Catalysed by fumarate hydratase, class II: fumC (FPG3_10020).
* Acetoacetyl-CoA <=> Acetyl-CoA. 2 Acetyl-CoA <=> CoA + Acetoacetyl-CoA (R00238, EC 2.3.1.9). Catalysed by acetyl-CoA C-acetyltransferase: FPG3_06250.
* Oxaloacetate <=> (S)-Malate. (S)-Malate + NAD+ <=> Oxaloacetate + NADH + H+ (R00342, EC 1.1.1.37). Catalysed by malate dehydrogenase: FPG3_05070.
* Succinate <=> Succinyl-CoA. ATP + Succinate + CoA <=> ADP + Orthophosphate + Succinyl-CoA (R00405, EC 6.2.1.5). Catalysed by succinyl-CoA synthetase beta subunit: sucC (FPG3_10285).
* Oxaloacetate + Acetyl-CoA <=> Citrate. Citrate + CoA <=> Acetyl-CoA + H2O + Oxaloacetate (R00351, EC 2.3.3.1). Catalysed by citrate synthase: gltA (FPG3_02960).
* 3-Phospho-D-glycerate <=> 3-Phospho-D-glyceroyl phosphate. ATP + 3-Phospho-D-glycerate <=> ADP + 3-Phospho-D-glyceroyl phosphate (R01512, EC 2.7.2.3). Catalysed by phosphoglycerate kinase: pgk (FPG3_00140).
* D-Glyceraldehyde 3-phosphate <=> Glycerone phosphate (R01015, EC 5.3.1.1). Catalysed by triosephosphate isomerase (TIM): FPG3_04630.
* D-Erythrose 4-phosphate + Glycerone phosphate <=> Sedoheptulose 1,7-bisphosphate. Sedoheptulose 1,7-bisphosphate <=> Glycerone phosphate + D-Erythrose 4-phosphate (R01829, EC 4.1.2.13). Catalysed by fructose-bisphosphate aldolase, class II: FPG3_01765.
* D-Ribose 5-phosphate <=> D-Ribulose 5-phosphate (R01056, EC 5.3.1.6). Catalysed by ribose 5-phosphate isomerase B: FPG3_12505.
* Glutaryl-CoA <=> Crotonoyl-CoA. Glutaryl-CoA + Electron-transferring flavoprotein <=> Crotonoyl-CoA + Reduced electron-transferring flavoprotein + CO2 (R02488, EC 1.3.8.6). Catalysed by glutaryl-CoA dehydrogenase: FPG3_01880.
* L-2-Aminoadipate 6-semialdehyde <=> L-2-Aminoadipate (R13037). Catalysed by L-aminoadipate-semialdehyde dehydrogenase: FPG3_11670.
* Glycine <=> L-Serine. 5,10-Methylenetetrahydrofolate + Glycine + H2O <=> Tetrahydrofolate + L-Serine (R00945, EC 2.1.2.1). Catalysed by glycine hydroxymethyltransferase: glyA (FPG3_05805).
* 2-Phospho-D-glycerate <=> Phosphoenolpyruvate. 2-Phospho-D-glycerate <=> Phosphoenolpyruvate + H2O (R00658, EC 4.2.1.11). Catalysed by enolase 1/2/3: eno (FPG3_02950).
* D-Fructose 6-phosphate <=> alpha-D-Glucose 6-phosphate. alpha-D-Glucose 6-phosphate <=> D-Fructose 6-phosphate (R13199, EC 5.3.1.9). Catalysed by glucose-6-phosphate isomerase: pgi (FPG3_00825).
* alpha-D-Glucose 6-phosphate <=> beta-D-Glucose 6-phosphate (R02739, EC 5.3.1.9). Catalysed by glucose-6-phosphate isomerase: pgi.
* Acetate <=> Acetyl-CoA. ATP + Acetate + CoA <=> AMP + Diphosphate + Acetyl-CoA (R00235, EC 6.2.1.1). Catalysed by acetyl-CoA synthetase: FPG3_10455.
* (2R)-3-Sulfolactate <=> 3-Sulfopyruvate. (2R)-3-Sulfolactate + NAD+ <=> 3-Sulfopyruvate + NADH + H+ (R07136, EC 1.1.1.37). Catalysed by malate dehydrogenase: FPG3_05070.
* L-Aspartate <=> 4-Phospho-L-aspartate. ATP + L-Aspartate <=> ADP + 4-Phospho-L-aspartate (R00480, EC 2.7.2.4). Catalysed by aspartate kinase: FPG3_01650; bifunctional aspartokinase / homoserine dehydrogenase 1: FPG3_01390.
* 4-Phospho-L-aspartate <=> L-Aspartate 4-semialdehyde. L-Aspartate 4-semialdehyde + Orthophosphate + NADP+ <=> 4-Phospho-L-aspartate + NADPH + H+ (R02291, EC 1.2.1.11). Catalysed by aspartate-semialdehyde dehydrogenase: FPG3_05050.
* D-Fructose 6-phosphate <=> D-Fructose 1,6-bisphosphate. ATP + D-Fructose 6-phosphate <=> ADP + D-Fructose 1,6-bisphosphate (R00756, EC 2.7.1.11). Catalysed by 6-phosphofructokinase 1: FPG3_09980.
* Oxaloacetate <=> Phosphoenolpyruvate. ATP + Oxaloacetate <=> ADP + Phosphoenolpyruvate + CO2 (R00341, EC 4.1.1.49). Catalysed by phosphoenolpyruvate carboxykinase (ATP): FPG3_11925.
* (S)-Malate <=> Pyruvate + CO2. (S)-Malate + NADP+ <=> Pyruvate + CO2 + NADPH + H+ (R00216, EC 1.1.1.40). Catalysed by malate dehydrogenase (oxaloacetate-decarboxylating)(NADP+): FPG3_07320.
* (S)-Malate <=> Oxaloacetate. (S)-Malate + Quinone <=> Oxaloacetate + Hydroquinone (R00361, EC 1.1.5.4). Catalysed by malate dehydrogenase (quinone): FPG3_09285.
* Acetaldehyde <=> Acetate. Acetaldehyde + NAD+ + H2O <=> Acetate + NADH + H+ (R00710, EC 1.2.1.3). Catalysed by aldehyde dehydrogenase (NAD+): FPG3_06520.
* Pyruvate <=> Phosphoenolpyruvate. ATP + Pyruvate <=> ADP + Phosphoenolpyruvate (R00200, EC 2.7.1.40). Catalysed by pyruvate kinase: FPG3_01125.
* Pyruvate <=> Acetyl-CoA. Pyruvate + CoA + NAD+ <=> Acetyl-CoA + CO2 + NADH + H+ (R00209, EC 1.2.1.104). Catalysed by pyruvate dehydrogenase E1 component subunit alpha: FPG3_02560; pyruvate dehydrogenase E1 component subunit beta: FPG3_01825; dihydrolipoyl dehydrogenase: FPG3_05945, FPG3_09370; pyruvate dehydrogenase E2 component (dihydrolipoyllysine-residue acetyltransferase): FPG3_02565.
* 2-Oxoglutarate <=> Succinyl-CoA. 2-Oxoglutarate + CoA + NAD+ <=> Succinyl-CoA + CO2 + NADH + H+ (R08549, EC 1.2.1.105). Catalysed by dihydrolipoyl dehydrogenase: FPG3_05945, FPG3_09370; 2-oxoglutarate dehydrogenase E2 component (dihydrolipoamide succinyltransferase): FPG3_12095.
* L-Glutamate <=> L-Glutamyl-tRNA(Glu). tRNA(Glu) + L-Glutamate + ATP <=> L-Glutamyl-tRNA(Glu) + Diphosphate + AMP (R05578, EC 6.1.1.17). Catalysed by glutamyl-tRNA synthetase: FPG3_00055.
* (S)-4-Amino-5-oxopentanoate <=> 5-Aminolevulinate. 5-Aminolevulinate <=> (S)-4-Amino-5-oxopentanoate (R02272, EC 5.4.3.8). Catalysed by glutamate-1-semialdehyde 2,1-aminomutase: FPG3_03465.
* 3-Phospho-D-glycerate <=> 3-Phosphonooxypyruvate. 3-Phospho-D-glycerate + NAD+ <=> 3-Phosphonooxypyruvate + NADH + H+ (R01513, EC 1.1.1.95). Catalysed by D-3-phosphoglycerate dehydrogenase / 2-oxoglutarate reductase: FPG3_00370, FPG3_05590.
* L-Serine <=> O-Acetyl-L-serine. L-Serine + Acetyl-CoA <=> O-Acetyl-L-serine + CoA (R00586, EC 2.3.1.30). Catalysed by serine O-acetyltransferase: FPG3_03215, FPG3_03240.
* L-Serine <=> 5,10-Methylenetetrahydromethanopterin. L-Serine + 5,6,7,8-Tetrahydromethanopterin <=> 5,10-Methylenetetrahydromethanopterin + Glycine + H2O (R09099, EC 2.1.2.1). Catalysed by glycine hydroxymethyltransferase: glyA.
* 2-Phospho-D-glycerate <=> 3-Phospho-D-glycerate (R01518, EC 5.4.2.12). Catalysed by 2,3-bisphosphoglycerate-independent phosphoglycerate mutase: FPG3_07250.
* alpha-D-Glucose 6-phosphate <=> beta-D-Fructose 6-phosphate (R02740, EC 5.3.1.9). Catalysed by glucose-6-phosphate isomerase: pgi.
* Homogentisate <=> 4-Maleylacetoacetate. Homogentisate + Oxygen <=> 4-Maleylacetoacetate (R02519, EC 1.13.11.5). Catalysed by homogentisate 1,2-dioxygenase: FPG3_01230.
* UDP-glucose <=> UDP-glucuronate. UDP-glucose + H2O + 2 NAD+ <=> UDP-glucuronate + 2 NADH + 2 H+ (R00286, EC 1.1.1.22). Catalysed by UDPglucose 6-dehydrogenase: FPG3_03015.
* D-Fructose 1-phosphate <=> Glycerone phosphate. D-Fructose 1-phosphate <=> Glycerone phosphate + D-Glyceraldehyde (R02568, EC 4.1.2.13). Catalysed by fructose-bisphosphate aldolase, class II: FPG3_01765.
* D-Glucose 1-phosphate <=> alpha-D-Glucose 6-phosphate (R00959, EC 5.4.2.2). Catalysed by phosphoglucomutase: FPG3_03805.
* Butanoyl-CoA <=> Crotonoyl-CoA. Butanoyl-CoA + NAD+ <=> Crotonoyl-CoA + NADH + H+ (R01171, EC 1.3.1.44). Catalysed by enoyl-[acyl-carrier protein] reductase / trans-2-enoyl-CoA reductase (NAD+): FPG3_08815.
* L-Homoserine <=> L-Aspartate 4-semialdehyde. L-Homoserine + NAD+ <=> L-Aspartate 4-semialdehyde + NADH + H+ (R01773, EC 1.1.1.3). Catalysed by bifunctional aspartokinase / homoserine dehydrogenase 1: FPG3_01390.
* L-Homoserine <=> L-Aspartate 4-semialdehyde. L-Homoserine + NADP+ <=> L-Aspartate 4-semialdehyde + NADPH + H+ (R01775, EC 1.1.1.3). Catalysed by bifunctional aspartokinase / homoserine dehydrogenase 1: FPG3_01390.
* D-Allose 6-phosphate <=> D-Allulose 6-phosphate (R09030, EC 5.3.1.6). Catalysed by ribose 5-phosphate isomerase B: FPG3_12505.
* 3-Hydroxy-3-(4-methylpent-3-en-1-yl)glutaryl-CoA <=> 7-Methyl-3-oxo-6-octenoyl-CoA. 3-Hydroxy-3-(4-methylpent-3-en-1-yl)glutaryl-CoA <=> 7-Methyl-3-oxo-6-octenoyl-CoA + Acetate (R08090, EC 4.1.3.4). Catalysed by hydroxymethylglutaryl-CoA lyase: FPG3_08925.
* O-Phospho-L-serine <=> 3-Phosphonooxypyruvate. O-Phospho-L-serine + 2-Oxoglutarate <=> 3-Phosphonooxypyruvate + L-Glutamate (R04173, EC 2.6.1.52). Catalysed by phosphoserine aminotransferase: FPG3_05595.
* 2,3,4,5-Tetrahydrodipicolinate <=> (2S,4S)-4-Hydroxy-2,3,4,5-tetrahydrodipicolinate. 2,3,4,5-Tetrahydrodipicolinate + NAD+ + H2O <=> (2S,4S)-4-Hydroxy-2,3,4,5-tetrahydrodipicolinate + NADH + H+ (R04198, EC 1.17.1.8). Catalysed by 4-hydroxy-tetrahydrodipicolinate reductase: FPG3_03865.
* 2,3,4,5-Tetrahydrodipicolinate <=> (2S,4S)-4-Hydroxy-2,3,4,5-tetrahydrodipicolinate. 2,3,4,5-Tetrahydrodipicolinate + NADP+ + H2O <=> (2S,4S)-4-Hydroxy-2,3,4,5-tetrahydrodipicolinate + NADPH + H+ (R04199, EC 1.17.1.8). Catalysed by 4-hydroxy-tetrahydrodipicolinate reductase: FPG3_03865.
* 2,3,4,5-Tetrahydrodipicolinate <=> N-Succinyl-2-L-amino-6-oxoheptanedioate. Succinyl-CoA + 2,3,4,5-Tetrahydrodipicolinate + H2O <=> CoA + N-Succinyl-2-L-amino-6-oxoheptanedioate (R04365, EC 2.3.1.117). Catalysed by 2,3,4,5-tetrahydropyridine-2,6-dicarboxylate N-succinyltransferase: FPG3_09910.
* N-Succinyl-LL-2,6-diaminoheptanedioate <=> N-Succinyl-2-L-amino-6-oxoheptanedioate. N-Succinyl-LL-2,6-diaminoheptanedioate + 2-Oxoglutarate <=> N-Succinyl-2-L-amino-6-oxoheptanedioate + L-Glutamate (R04475, EC 2.6.1.17). Catalysed by acetylornithine/N-succinyldiaminopimelate aminotransferase: FPG3_09190.
* Chloroacetaldehyde <=> Chloroacetic acid. Chloroacetaldehyde + NAD+ + H2O <=> Chloroacetic acid + NADH + H+ (R05286, EC 1.2.1.3). Catalysed by aldehyde dehydrogenase (NAD+): FPG3_06520.
* trans-3-Chloroallyl aldehyde <=> trans-3-Chloroacrylic acid. trans-3-Chloroallyl aldehyde + H2O <=> trans-3-Chloroacrylic acid + 2 H+ (R05237, EC 1.2.1.3). Catalysed by aldehyde dehydrogenase (NAD+): FPG3_06520.
* cis-3-Chloroallyl aldehyde <=> cis-3-Chloroacrylic acid. cis-3-Chloroallyl aldehyde + H2O <=> cis-3-Chloroacrylic acid + 2 H+ (R05238, EC 1.2.1.3). Catalysed by aldehyde dehydrogenase (NAD+): FPG3_06520.

Name of this pathway: Microbial metabolism in diverse environments - Flavobacterium psychrophilum FPG3
KEGG pathway fpo01120
Class: Pathway map

Modules complete in this genome:
* Pentose phosphate pathway, non-oxidative phase, fructose-6P => ribose-5P (M00007)
